Exchange in Shigella dysenteriae Sd197
Subsystem of Shigella dysenteriae Sd197 (cnapy-org/metabolic-pathway-maps), a genome-scale metabolic model of Shigella dysenteriae Sd197. It holds 7 reactions and 3 genes.

reaction | equation | compartment | EC | gene rule | PMID
GTHPi_copy1: Glutathione peridoxase | 2 Reduced glutathione + Hydrogen peroxide → Oxidized glutathione + 2 H2O | cytosol | 1.11.1.9 | btuE [SDY_1805] | -
SLCYSS: O-acetyl-L-serine sulfhydrylase | O-Acetyl-L-serine + Thiosulfate → Acetate + S-Sulfo-L-cysteine | cytosol | 2.5.1.47 | cysM [SDY_2617] | -
GTHPi_copy2: Glutathione peridoxase | 2 Reduced glutathione + Hydrogen peroxide → Oxidized glutathione + 2 H2O | cytosol | 1.11.1.9 | btuE [SDY_1805] | -
AGMPTRCtpp: Agmatine/putrescine antiporter (periplasm) | Agmatine [periplasm] + Putrescine [cytosol] ⇌ Agmatine [cytosol] + Putrescine [periplasm] | several | - | pheP [SDY_0489] | -
GLYCTO4: Glycolate oxidase | 2-Demethylmenaquinone 8 + Glycolate → 2-Demethylmenaquinol 8 + Glyoxylate | cytosol | - | - | -
GLYCTO3: Glycolate oxidase | Glycolate + Menaquinone 8 → Glyoxylate + Menaquinol 8 | cytosol | - | - | -
GLYCTO2: Glycolate oxidase | Glycolate + Ubiquinone-8 → Glyoxylate + Ubiquinol-8 | cytosol | - | - | -